Pinene, camphor and geraniol degradation - Azotobacter vinelandii CA6
KEGG pathway avd00907
Organism: Azotobacter vinelandii CA6 (Prokaryotes > Bacteria > other Gammaproteobacteria > Azotobacter)
Derived from the reference map by orthology, which does not show that the pathway is active here.
Class: Metabolism > Metabolism of terpenoids and polyketides

[Reactions]
3-Hydroxy-3-(4-methylpent-3-en-1-yl)glutaryl-CoA => 7-Methyl-3-oxo-6-octenoyl-CoA. 3-Hydroxy-3-(4-methylpent-3-en-1-yl)glutaryl-CoA <=> 7-Methyl-3-oxo-6-octenoyl-CoA + Acetate (R08090, EC 4.1.3.4). Catalysed by hydroxymethylglutaryl-CoA lyase: AvCA6_49510, AvCA6_25990.
7-Methyl-3-oxo-6-octenoyl-CoA => 5-Methylhex-4-enoyl-CoA. 7-Methyl-3-oxo-6-octenoyl-CoA + CoA <=> 5-Methylhex-4-enoyl-CoA + Acetyl-CoA (R08091, EC 2.3.1.16). Catalysed by acetyl-CoA acyltransferase: fadA (AvCA6_14450).
(2E)-5-Methylhexa-2,4-dienoyl-CoA => 3-Hydroxy-5-methylhex-4-enoyl-CoA. (2E)-5-Methylhexa-2,4-dienoyl-CoA + H2O <=> 3-Hydroxy-5-methylhex-4-enoyl-CoA (R08093, EC 4.2.1.17). Catalysed by enoyl-CoA hydratase: AvCA6_10710; 3-hydroxyacyl-CoA dehydrogenase / enoyl-CoA hydratase / 3-hydroxybutyryl-CoA epimerase / enoyl-CoA isomerase: fadB (AvCA6_14440), fadB2 (AvCA6_16390).
3-Hydroxy-5-methylhex-4-enoyl-CoA => 5-Methyl-3-oxo-4-hexenoyl-CoA. 3-Hydroxy-5-methylhex-4-enoyl-CoA + NAD+ <=> 5-Methyl-3-oxo-4-hexenoyl-CoA + NADH + H+ (R08094, EC 1.1.1.35). Catalysed by 3-hydroxyacyl-CoA dehydrogenase / enoyl-CoA hydratase / 3-hydroxybutyryl-CoA epimerase / enoyl-CoA isomerase: fadB, fadB2.
5-Methyl-3-oxo-4-hexenoyl-CoA => 3-Methylcrotonyl-CoA. 5-Methyl-3-oxo-4-hexenoyl-CoA + CoA <=> 3-Methylcrotonyl-CoA + Acetyl-CoA (R08095, EC 2.3.1.16). Catalysed by acetyl-CoA acyltransferase: fadA.
cis-2-Methyl-5-isopropylhexa-2,5-dienoyl-CoA => 3-Hydroxy-2,6-dimethyl-5-methylene-heptanoyl-CoA. cis-2-Methyl-5-isopropylhexa-2,5-dienoyl-CoA + H2O <=> 3-Hydroxy-2,6-dimethyl-5-methylene-heptanoyl-CoA (R06411, EC 4.2.1.17). Catalysed by enoyl-CoA hydratase: AvCA6_10710; 3-hydroxyacyl-CoA dehydrogenase / enoyl-CoA hydratase / 3-hydroxybutyryl-CoA epimerase / enoyl-CoA isomerase: fadB, fadB2.
trans-2-Methyl-5-isopropylhexa-2,5-dienoyl-CoA => 3-Hydroxy-2,6-dimethyl-5-methylene-heptanoyl-CoA. trans-2-Methyl-5-isopropylhexa-2,5-dienoyl-CoA + H2O <=> 3-Hydroxy-2,6-dimethyl-5-methylene-heptanoyl-CoA (R06412, EC 4.2.1.17). Catalysed by enoyl-CoA hydratase: AvCA6_10710; 3-hydroxyacyl-CoA dehydrogenase / enoyl-CoA hydratase / 3-hydroxybutyryl-CoA epimerase / enoyl-CoA isomerase: fadB, fadB2.
